One subsystem of KBase model GCF_000725405.1, a genome-scale metabolic model of Dermacoccus nishinomiyaensis: 18 reactions.
The model file names no subsystems; reactions are grouped by the subsystem or pathway that their identifiers have in BiGG, VMH, KEGG or MetaCyc, so a group may be only a fragment of its pathway.

- UDP-N-acetylglucosamine + H+ + HMA => UDP-3-O-(beta-hydroxymyristoyl)-N-acetylglucosamine + ACP in the cytosol. (R)-3-Hydroxytetradecanoly-[acyl-carrier-protein]:UDP-N-acetyl-glucosamine 3-O-(3-hydroxytetradecanoyl)transferase (EC 2.3.1.129), no gene assigned.
- H2O + UDP-3-O-(beta-hydroxymyristoyl)-N-acetylglucosamine => Acetate + UDP-3-O-(beta-hydroxymyristoyl)-D-glucosamine in the cytosol. UDP-3-O-[(3R)-3-hydroxymyristoyl]-N-acetylglucosamine amidohydrolase (EC 3.5.1.108), no gene assigned.
- UDP-3-O-(beta-hydroxymyristoyl)-D-glucosamine + HMA => UDP-2,3-bis(3-hydroxytetradecanoyl)glucosamine + ACP in the cytosol. (3R)-3-hydroxymyristoyl-[acyl-carrier protein]:UDP-3-O-[(3R)-3-hydroxymyristoyl]-alpha-D-glucosamine N-acetyltransferase (EC 2.3.1.191), no gene assigned.
- H2O + UDP-2,3-bis(3-hydroxytetradecanoyl)glucosamine => 2 H+ + UMP + Lipid X in the cytosol. UDP-2,3-bis[(3R)-3-hydroxymyristoyl]-alpha-D-glucosamine 2,3-bis[(3R)-3-hydroxymyristoyl]-beta-D-glucosaminyl 1-phosphate phosphohydrolase (EC 3.6.1.54), no gene assigned.
- UDP-2,3-bis(3-hydroxytetradecanoyl)glucosamine + Lipid X => UDP + Lipid A disaccharide in the cytosol. UDP-2,3-bis(3-hydroxytetradecanoyl)glucosamine:2,3-bis-(3-hydroxytetradecanoyl)-alpha-D-glucosaminyl-1-phosphate 2,3-bis(3-hydroxytetradecanoyl)-glucosaminyltransferase (EC 2.4.1.182), no gene assigned.
- ATP + Lipid A disaccharide => ADP + H+ + Lipid IV(A) in the cytosol. ATP:2,3,2',3'-tetrakis(3-hydroxytetradecanoyl)-D-glucosaminyl-beta-D-1,6-glucosaminyl-alpha-phosphate 4-O'-phosphotransferase (EC 2.7.1.130), no gene assigned.
- CMP-KDO + Lipid IV(A) => CMP + H+ + KDO-lipid IV(A) in the cytosol. CMP-3-deoxy-D-manno-oct-2-ulosonate:lipid IVA 3-deoxy-D-manno-oct-2-ulosonate transferase (EC 2.4.99.12), no gene assigned.
- CMP-KDO + KDO-lipid IV(A) => CMP + H+ + kdo2-lipid iva in the cytosol. CMP-3-deoxy-D-manno-oct-2-ulosonate:(KDO)-lipid IVA 3-deoxy-D-manno-oct-2-ulosonate transferase (EC 2.4.99.13), no gene assigned.
- kdo2-lipid iva + Dodecanoyl-ACP => Lauroyl-KDO2-lipid IV(A) + ACP in the cytosol. Endotoxin Synthesis (lauroyl transferase) (EC 2.3.1.-, 2.3.1.241), no gene assigned.
- Lauroyl-KDO2-lipid IV(A) + Myristoyl-ACP => kdo2-lipid a + ACP in the cytosol. Endotoxin Synthesis (myristoyl transferase) (EC 2.3.1.-), no gene assigned.
- H2O + Phosphoenolpyruvate + D-Arabinose5-phosphate => Phosphate + 3-Deoxy-D-manno-octulosonate8-phosphate in the cytosol. phosphoenolpyruvate:D-arabinose-5-phosphate C-(1-carboxyvinyl)transferase (phosphate-hydrolysing, 2-carboxy-2-oxoethyl-forming) (EC 2.5.1.55, 4.1.2.16), no gene assigned.
- H2O + 3-Deoxy-D-manno-octulosonate8-phosphate => Phosphate + KDO in the cytosol. 3-Deoxy-D-manno-octulosonate-8-phosphate 8-phosphohydrolase (EC 3.1.3.45), no gene assigned.
- CTP + KDO => PPi + H+ + CMP-KDO in the cytosol. CTP:3-deoxy-D-manno-octulosonate cytidylyltransferase (EC 2.7.7.38), no gene assigned.
- Sedoheptulose7-phosphate => D-Glycero-D-manno-heptose7-phosphate in the cytosol. D-glycero-beta-D-manno-heptose-7-phosphate aldose-ketose-isomerase (EC 5.3.1.28), no gene assigned.
- ATP + D-Glycero-D-manno-heptose7-phosphate => ADP + H+ + D-Glycero-D-manno-heptose1-7-bisphosphate in the cytosol. ATP:D-glycero-beta-D-manno-heptose 7-phosphate 1-phosphotransferase (EC 2.7.1.167), no gene assigned.
- H2O + D-Glycero-D-manno-heptose1-7-bisphosphate => Phosphate + D-Glycero-D-manno-heptose1-phosphate in the cytosol. D-glycero-beta-D-manno-heptose 1,7-bisphosphate 7-phosphohydrolase (EC 3.1.3.82), no gene assigned.
- ATP + D-Glycero-D-manno-heptose1-phosphate => PPi + ADP-D-glycero-D-manno-heptose in the cytosol. ATP:D-glycero-beta-D-manno-heptose 1-phosphate adenylyltransferase (EC 2.7.7.70), no gene assigned.
- ADP-D-glycero-D-manno-heptose => ADP-L-glycero-D-manno-heptose in the cytosol. ADP-D-glycero-D-manno-heptose 6-epimerase (EC 5.1.3.20), no gene assigned.

Subsystem: Lipopolysaccharide biosynthesis